formate to nitrite electron transfer in an organism or community that the file does not name
Subsystem of 382_genome (pavan-kumar-s/community_modelling), a genome-scale metabolic model of an organism or community that the file does not name. It holds 3 reactions and 1 gene.

- 8 H+ + 6 Cytochrome c2+ + Nitrite => 2 H2O + 6 Cytochrome c3+ + NH3 in the cytosol. ammonia:ferricytochrome-c oxidoreductase (EC 1.7.2.2), encoded by NODE_1_2889845_2891278.
- 2 H+ [cytosol] + Nitrite [cytosol] + 3 methymenaquinol 7 [extracellular space] => 2 H2O [cytosol] + NH3 [cytosol] + 3 methylmenaquinone 7 [extracellular space]. Nitrite Reductase (EC 1.7.2.2), encoded by NODE_1_2889845_2891278.
- 2 H+ [cytosol] + Nitrite [cytosol] + 3 mql7 [extracellular space] => 2 H2O [cytosol] + NH3 [cytosol] + 3 Menaquinone 7 [extracellular space]. Nitrite Reductase (EC 1.7.2.2), encoded by NODE_1_2889845_2891278.